filtered-Reactions.tbl (DriesClose/Validation-PaRMMoSaHN): coenzyme A biosynthesis III (archaea)
Organism: an organism or community that the file does not name
3 reactions and 1 gene.

1. (R)-4'-Phosphopantothenate:L-cysteine ligase, EC 6.3.2.5
   CTP + L-Cysteine + 4-phosphopantothenate → PPi + 2 H+ + CMP + (R)-4'-Phosphopantothenoyl-L-cysteine  (cytosol)
   Genes: EGBHEG_19380

2. N-[(R)-4'-Phosphopantothenoyl]-L-cysteine carboxy-lyase, EC 4.1.1.36
   H+ + (R)-4'-Phosphopantothenoyl-L-cysteine → CO2 + Phosphopantetheine  (cytosol)
   Genes: EGBHEG_19380

3. (R)-4'-Phosphopantothenate:L-cysteine ligase, EC 6.3.2.5
   ATP + L-Cysteine + 4-phosphopantothenate → PPi + 2 H+ + AMP + (R)-4'-Phosphopantothenoyl-L-cysteine  (cytosol)
   Genes: EGBHEG_19380